Terpenoid backbone biosynthesis - Neisseria meningitidis H44/76 (serogroup B)
KEGG pathway nmh00900
Organism: Neisseria meningitidis H44/76 (serogroup B) (Prokaryotes > Bacteria > Betaproteobacteria > Neisseria)
Derived from the reference map by orthology, which does not show that the pathway is active here.
Class: Metabolism > Metabolism of terpenoids and polyketides

Terpenoids, also known as isoprenoids, are a large class of natural products consisting of isoprene (C5) units. There are two biosynthetic pathways, the mevalonate pathway and the non-mevalonate pathway or the MEP/DOXP pathway, for the terpenoid building blocks: isopentenyl diphosphate (IPP) and dimethylallyl diphosphate (DMAPP). The action of prenyltransferases then generates higher-order building blocks: geranyl diphosphate (GPP), farsenyl diphosphate (FPP), and geranylgeranyl diphosphate (GGPP), which are the precursors of monoterpenoids (C10), sesquiterpenoids (C15), and diterpenoids (C20), respectively. Condensation of these building blocks gives rise to the precursors of sterols (C30) and carotenoids (C40). The MEP/DOXP pathway is absent in higher animals and fungi, but in green plants the MEP/DOXP and mevalonate pathways co-exist in separate cellular compartments. The MEP/DOXP pathway, operating in the plastids, is responsible for the formation of essential oil monoterpenes and linalyl acetate, some sesquiterpenes, diterpenes, and carotenoids and phytol. The mevalonate pathway, operating in the cytosol, gives rise to triterpenes, sterols, and most sesquiterpenes.

C5 isoprenoid biosynthesis, non-mevalonate pathway (module M00096, partly present):
(1) D-Glyceraldehyde 3-phosphate + Pyruvate <=> 1-Deoxy-D-xylulose 5-phosphate. Pyruvate + D-Glyceraldehyde 3-phosphate <=> 1-Deoxy-D-xylulose 5-phosphate + CO2 (R05636, EC 2.2.1.7). Catalysed by 1-deoxy-D-xylulose-5-phosphate synthase: dxs (NMBH4476_1809).
(2) 1-Deoxy-D-xylulose 5-phosphate => 2-C-Methyl-D-erythritol 4-phosphate. 2-C-Methyl-D-erythritol 4-phosphate + NADP+ <=> 1-Deoxy-D-xylulose 5-phosphate + NADPH + H+ (R05688, EC 1.1.1.267). Catalysed by 1-deoxy-D-xylulose-5-phosphate reductoisomerase: dxr (NMBH4476_0181).
(3) 2-C-Methyl-D-erythritol 4-phosphate => 4-(Cytidine 5'-diphospho)-2-C-methyl-D-erythritol. 2-C-Methyl-D-erythritol 4-phosphate + CTP <=> 4-(Cytidine 5'-diphospho)-2-C-methyl-D-erythritol + Diphosphate (R05633, EC 2.7.7.60). Catalysed by 2-C-methyl-D-erythritol 4-phosphate cytidylyltransferase: ispD (NMBH4476_0716).
(4) 4-(Cytidine 5'-diphospho)-2-C-methyl-D-erythritol => 2-Phospho-4-(cytidine 5'-diphospho)-2-C-methyl-D-erythritol. 4-(Cytidine 5'-diphospho)-2-C-methyl-D-erythritol + ATP <=> 2-Phospho-4-(cytidine 5'-diphospho)-2-C-methyl-D-erythritol + ADP (R05634, EC 2.7.1.148). Catalysed by 4-diphosphocytidyl-2-C-methyl-D-erythritol kinase: ispE (NMBH4476_1303).
(5) 2-Phospho-4-(cytidine 5'-diphospho)-2-C-methyl-D-erythritol => 2-C-Methyl-D-erythritol 2,4-cyclodiphosphate. 2-Phospho-4-(cytidine 5'-diphospho)-2-C-methyl-D-erythritol <=> 2-C-Methyl-D-erythritol 2,4-cyclodiphosphate + CMP (R05637, EC 4.6.1.12). Catalysed by 2-C-methyl-D-erythritol 2,4-cyclodiphosphate synthase: ispF (NMBH4476_0717).
(6) 2-C-Methyl-D-erythritol 2,4-cyclodiphosphate => 1-Hydroxy-2-methyl-2-butenyl 4-diphosphate. 2-C-Methyl-D-erythritol 2,4-cyclodiphosphate + 2 Reduced ferredoxin <=> 1-Hydroxy-2-methyl-2-butenyl 4-diphosphate + H2O + 2 Oxidized ferredoxin (R08689, EC 1.17.7.1). Catalysed by (E)-4-hydroxy-3-methylbut-2-enyl-diphosphate synthase: ispG (NMBH4476_0904). Alternatively: 1-Hydroxy-2-methyl-2-butenyl 4-diphosphate + H2O + Oxidized flavodoxin <=> 2-C-Methyl-D-erythritol 2,4-cyclodiphosphate + Reduced flavodoxin (R10859, EC 1.17.7.3). Catalysed by (E)-4-hydroxy-3-methylbut-2-enyl-diphosphate synthase: ispG.
(7) 1-Hydroxy-2-methyl-2-butenyl 4-diphosphate => Isopentenyl diphosphate. 1-Hydroxy-2-methyl-2-butenyl 4-diphosphate + 2 Reduced ferredoxin + 2 H+ <=> Isopentenyl diphosphate + 2 Oxidized ferredoxin + H2O (R05884, EC 1.17.7.4). Catalysed by 4-hydroxy-3-methylbut-2-en-1-yl diphosphate reductase: ispH (NMBH4476_1776).
(8) Isopentenyl diphosphate <=> Dimethylallyl diphosphate. Reaction R01123. No gene is listed for this step.

C10-C20 isoprenoid biosynthesis, bacteria (module M00364, partly present):
(1) Dimethylallyl diphosphate + Isopentenyl diphosphate => Geranyl diphosphate. Dimethylallyl diphosphate + Isopentenyl diphosphate <=> Diphosphate + Geranyl diphosphate (R01658, EC 2.5.1.1). Catalysed by farnesyl diphosphate synthase: NMBH4476_0255.
(2) Geranyl diphosphate + Isopentenyl diphosphate => trans,trans-Farnesyl diphosphate. Geranyl diphosphate + Isopentenyl diphosphate <=> Diphosphate + trans,trans-Farnesyl diphosphate (R02003, EC 2.5.1.10). Catalysed by farnesyl diphosphate synthase: NMBH4476_0255.
(3) trans,trans-Farnesyl diphosphate + Isopentenyl diphosphate => Geranylgeranyl diphosphate. Reaction R02061. No gene is listed for this step.

Further reactions:
  trans-Anhydromevalonate 5-phosphate => Isopentenyl phosphate. trans-Anhydromevalonate 5-phosphate <=> Isopentenyl phosphate + CO2 (R12895, EC 4.1.1.126). Catalysed by flavin prenyltransferase: NMBH4476_1883.
  1-Hydroxy-2-methyl-2-butenyl 4-diphosphate => Dimethylallyl diphosphate. Dimethylallyl diphosphate + 2 Oxidized ferredoxin + H2O <=> 1-Hydroxy-2-methyl-2-butenyl 4-diphosphate + 2 Reduced ferredoxin + 2 H+ (R08210, EC 1.17.7.4). Catalysed by 4-hydroxy-3-methylbut-2-en-1-yl diphosphate reductase: ispH.
  trans,trans-Farnesyl diphosphate => di-trans,poly-cis-Undecaprenyl diphosphate. trans,trans-Farnesyl diphosphate + 8 Isopentenyl diphosphate <=> di-trans,poly-cis-Undecaprenyl diphosphate + 8 Diphosphate (R06447, EC 2.5.1.31). Catalysed by undecaprenyl diphosphate synthase: uppS (NMBH4476_0183).
  trans,trans-Farnesyl diphosphate => all-trans-Octaprenyl diphosphate. trans,trans-Farnesyl diphosphate + 5 Isopentenyl diphosphate <=> all-trans-Octaprenyl diphosphate + 5 Diphosphate (R09248, EC 2.5.1.90). Catalysed by octaprenyl-diphosphate synthase: NMBH4476_0320.

Compounds on the reference map, across all species:
Pyruvate; Acetyl-CoA; D-Glyceraldehyde 3-phosphate; Isopentenyl diphosphate; Dimethylallyl diphosphate; Acetoacetyl-CoA; Geranyl diphosphate; Geranylgeranyl diphosphate; (S)-3-Hydroxy-3-methylglutaryl-CoA; (R)-Mevalonate; trans,trans-Farnesyl diphosphate; Dolichyl diphosphate; (R)-5-Phosphomevalonate; (2E,6E)-Farnesol; (R)-5-Diphosphomevalonate; all-trans-Hexaprenyl diphosphate; cis-1,4-Polyisoprene; 2-trans,6-trans-Farnesal; all-trans-Nonaprenyl diphosphate; all-trans-Octaprenyl diphosphate; all-trans-Heptaprenyl diphosphate; Protein C-terminal S-farnesyl-L-cysteine; di-trans,poly-cis-Undecaprenyl diphosphate; Protein C-terminal S-farnesyl-L-cysteine methyl ester; Phytyl diphosphate; ditrans,polycis-Polyprenyl diphosphate; 2-C-Methyl-D-erythritol 4-phosphate; 4-(Cytidine 5'-diphospho)-2-C-methyl-D-erythritol; 2-Phospho-4-(cytidine 5'-diphospho)-2-C-methyl-D-erythritol; 1-Deoxy-D-xylulose 5-phosphate; 2-C-Methyl-D-erythritol 2,4-cyclodiphosphate; 1-Hydroxy-2-methyl-2-butenyl 4-diphosphate; Isoprene; 2-cis,6-trans-Farnesyl diphosphate; all-trans-Decaprenyl diphosphate; trans,octacis-Decaprenyl diphosphate; Farnesylcysteine; 2-cis,6-cis-Farnesyl diphosphate; tritrans,heptacis-Undecaprenyl diphosphate; trans,polycis-Polyprenyl diphosphate; S-Farnesyl protein; trans,trans-Farnesyl phosphate; Isopentenyl phosphate; (R)-Mevalonate 3-phosphate; (R)-Mevalonate 3,5-bisphosphate
